A KEGG organism pathway
Organism: Stenotrophomonas pavanii (Prokaryotes > Bacteria > other Gammaproteobacteria > Stenotrophomonas)
Projected from a reference pathway through KEGG orthologs, so not all of it need apply to this organism.
Only part of this genome's gene assignments is listed here. (part 1 of 5)

Reaction sequence 1
(1) Acetyl-[acyl-carrier protein] + Malonyl-[acyl-carrier protein] <=> Acetoacetyl-[acp]. Acetyl-[acyl-carrier protein] + Malonyl-[acyl-carrier protein] <=> Acetoacetyl-[acp] + CO2 + Acyl-carrier protein (R04355, EC 2.3.1.179, 2.3.1.41). Catalysed by 3-oxoacyl-[acyl-carrier-protein] synthase I: STNY_R40980; 3-oxoacyl-[acyl-carrier-protein] synthase II: STNY_R40950.
(2) Acetoacetyl-[acp] <=> (3R)-3-Hydroxybutanoyl-[acyl-carrier protein]. (3R)-3-Hydroxybutanoyl-[acyl-carrier protein] + NADP+ <=> Acetoacetyl-[acp] + NADPH + H+ (R04533, EC 1.1.1.100). Catalysed by 3-oxoacyl-[acyl-carrier protein] reductase: fabG (STNY_R09970).
(3) (3R)-3-Hydroxybutanoyl-[acyl-carrier protein] <=> But-2-enoyl-[acyl-carrier protein]. (3R)-3-Hydroxybutanoyl-[acyl-carrier protein] <=> But-2-enoyl-[acyl-carrier protein] + H2O (R04428, EC 4.2.1.59). Catalysed by 3-hydroxyacyl-[acyl-carrier protein] dehydratase / trans-2-decenoyl-[acyl-carrier protein] isomerase: fabA (STNY_R05200); 3-hydroxyacyl-[acyl-carrier-protein] dehydratase: fabZ (STNY_R13750).
(4) But-2-enoyl-[acyl-carrier protein] <=> Butyryl-[acp]. Butyryl-[acp] + NAD+ <=> But-2-enoyl-[acyl-carrier protein] + NADH + H+ (R04429, EC 1.3.1.9). Catalysed by enoyl-[acyl-carrier protein] reductase / trans-2-enoyl-CoA reductase (NAD+): STNY_R17310.
(5) Butyryl-[acp] + Malonyl-[acyl-carrier protein] <=> 3-Oxohexanoyl-[acp]. Butyryl-[acp] + Malonyl-[acyl-carrier protein] <=> 3-Oxohexanoyl-[acp] + CO2 + Acyl-carrier protein (R04952, EC 2.3.1.179, 2.3.1.41). Catalysed by 3-oxoacyl-[acyl-carrier-protein] synthase I: STNY_R40980; 3-oxoacyl-[acyl-carrier-protein] synthase II: STNY_R40950.
(6) 3-Oxohexanoyl-[acp] <=> (3R)-3-Hydroxyhexanoyl-[acyl-carrier protein]. (3R)-3-Hydroxyhexanoyl-[acyl-carrier protein] + NADP+ <=> 3-Oxohexanoyl-[acp] + NADPH + H+ (R04953, EC 1.1.1.100). Catalysed by 3-oxoacyl-[acyl-carrier protein] reductase: fabG.
(7) (3R)-3-Hydroxyhexanoyl-[acyl-carrier protein] <=> trans-Hex-2-enoyl-[acp]. (3R)-3-Hydroxyhexanoyl-[acyl-carrier protein] <=> trans-Hex-2-enoyl-[acp] + H2O (R04954, EC 4.2.1.59). Catalysed by 3-hydroxyacyl-[acyl-carrier protein] dehydratase / trans-2-decenoyl-[acyl-carrier protein] isomerase: fabA; 3-hydroxyacyl-[acyl-carrier-protein] dehydratase: fabZ.
(8) trans-Hex-2-enoyl-[acp] <=> Hexanoyl-[acp]. Hexanoyl-[acp] + NAD+ <=> trans-Hex-2-enoyl-[acp] + NADH + H+ (R04955, EC 1.3.1.9). Catalysed by enoyl-[acyl-carrier protein] reductase / trans-2-enoyl-CoA reductase (NAD+): STNY_R17310.
(9) Hexanoyl-[acp] + Malonyl-[acyl-carrier protein] <=> 3-Oxooctanoyl-[acp]. Hexanoyl-[acp] + Malonyl-[acyl-carrier protein] <=> 3-Oxooctanoyl-[acp] + CO2 + Acyl-carrier protein (R04957, EC 2.3.1.179, 2.3.1.41). Catalysed by 3-oxoacyl-[acyl-carrier-protein] synthase I: STNY_R40980; 3-oxoacyl-[acyl-carrier-protein] synthase II: STNY_R40950.
(10) 3-Oxooctanoyl-[acp] <=> (3R)-3-Hydroxyoctanoyl-[acyl-carrier protein]. (3R)-3-Hydroxyoctanoyl-[acyl-carrier protein] + NADP+ <=> 3-Oxooctanoyl-[acp] + NADPH + H+ (R04536, EC 1.1.1.100). Catalysed by 3-oxoacyl-[acyl-carrier protein] reductase: fabG.
(11) (3R)-3-Hydroxyoctanoyl-[acyl-carrier protein] <=> trans-Oct-2-enoyl-[acp]. (3R)-3-Hydroxyoctanoyl-[acyl-carrier protein] <=> trans-Oct-2-enoyl-[acp] + H2O (R04537, EC 4.2.1.59). Catalysed by 3-hydroxyacyl-[acyl-carrier protein] dehydratase / trans-2-decenoyl-[acyl-carrier protein] isomerase: fabA; 3-hydroxyacyl-[acyl-carrier-protein] dehydratase: fabZ.
(12) trans-Oct-2-enoyl-[acp] <=> Octanoyl-[acp]. Octanoyl-[acp] + NAD+ <=> trans-Oct-2-enoyl-[acp] + NADH + H+ (R04958, EC 1.3.1.9). Catalysed by enoyl-[acyl-carrier protein] reductase / trans-2-enoyl-CoA reductase (NAD+): STNY_R17310.
(13) Octanoyl-[acp] + Malonyl-[acyl-carrier protein] <=> 3-Oxodecanoyl-[acp]. Octanoyl-[acp] + Malonyl-[acyl-carrier protein] <=> 3-Oxodecanoyl-[acp] + CO2 + Acyl-carrier protein (R04960, EC 2.3.1.179, 2.3.1.41). Catalysed by 3-oxoacyl-[acyl-carrier-protein] synthase I: STNY_R40980; 3-oxoacyl-[acyl-carrier-protein] synthase II: STNY_R40950.
(14) 3-Oxodecanoyl-[acp] <=> (3R)-3-Hydroxydecanoyl-[acyl-carrier protein]. (3R)-3-Hydroxydecanoyl-[acyl-carrier protein] + NADP+ <=> 3-Oxodecanoyl-[acp] + NADPH (R04534, EC 1.1.1.100). Catalysed by 3-oxoacyl-[acyl-carrier protein] reductase: fabG.
(15) (3R)-3-Hydroxydecanoyl-[acyl-carrier protein] <=> trans-Dec-2-enoyl-[acp]. (3R)-3-Hydroxydecanoyl-[acyl-carrier protein] <=> trans-Dec-2-enoyl-[acp] + H2O (R04535, EC 4.2.1.59). Catalysed by 3-hydroxyacyl-[acyl-carrier protein] dehydratase / trans-2-decenoyl-[acyl-carrier protein] isomerase: fabA; 3-hydroxyacyl-[acyl-carrier-protein] dehydratase: fabZ.
(16) trans-Dec-2-enoyl-[acp] <=> Decanoyl-[acp]. Decanoyl-[acp] + NAD+ <=> trans-Dec-2-enoyl-[acp] + NADH + H+ (R04961, EC 1.3.1.9). Catalysed by enoyl-[acyl-carrier protein] reductase / trans-2-enoyl-CoA reductase (NAD+): STNY_R17310.
(17) Decanoyl-[acp] + Malonyl-[acyl-carrier protein] <=> 3-Oxododecanoyl-[acp]. Decanoyl-[acp] + Malonyl-[acyl-carrier protein] <=> 3-Oxododecanoyl-[acp] + CO2 + Acyl-carrier protein (R04963, EC 2.3.1.179, 2.3.1.41). Catalysed by 3-oxoacyl-[acyl-carrier-protein] synthase I: STNY_R40980; 3-oxoacyl-[acyl-carrier-protein] synthase II: STNY_R40950.
(18) 3-Oxododecanoyl-[acp] <=> (3R)-3-Hydroxydodecanoyl-[acyl-carrier protein]. (3R)-3-Hydroxydodecanoyl-[acyl-carrier protein] + NADP+ <=> 3-Oxododecanoyl-[acp] + NADPH + H+ (R04964, EC 1.1.1.100). Catalysed by 3-oxoacyl-[acyl-carrier protein] reductase: fabG.
(19) (3R)-3-Hydroxydodecanoyl-[acyl-carrier protein] <=> trans-Dodec-2-enoyl-[acp]. (3R)-3-Hydroxydodecanoyl-[acyl-carrier protein] <=> trans-Dodec-2-enoyl-[acp] + H2O (R04965, EC 4.2.1.59). Catalysed by 3-hydroxyacyl-[acyl-carrier protein] dehydratase / trans-2-decenoyl-[acyl-carrier protein] isomerase: fabA; 3-hydroxyacyl-[acyl-carrier-protein] dehydratase: fabZ.
(20) trans-Dodec-2-enoyl-[acp] <=> Dodecanoyl-[acyl-carrier protein]. Dodecanoyl-[acyl-carrier protein] + NAD+ <=> trans-Dodec-2-enoyl-[acp] + NADH + H+ (R04724, EC 1.3.1.9). Catalysed by enoyl-[acyl-carrier protein] reductase / trans-2-enoyl-CoA reductase (NAD+): STNY_R17310.
(21) Dodecanoyl-[acyl-carrier protein] + Malonyl-[acyl-carrier protein] <=> 3-Oxotetradecanoyl-[acp]. Dodecanoyl-[acyl-carrier protein] + Malonyl-[acyl-carrier protein] <=> 3-Oxotetradecanoyl-[acp] + CO2 + Acyl-carrier protein (R04726, EC 2.3.1.179, 2.3.1.41). Catalysed by 3-oxoacyl-[acyl-carrier-protein] synthase I: STNY_R40980; 3-oxoacyl-[acyl-carrier-protein] synthase II: STNY_R40950.
(22) 3-Oxotetradecanoyl-[acp] <=> (3R)-3-Hydroxytetradecanoyl-[acyl-carrier protein]. (3R)-3-Hydroxytetradecanoyl-[acyl-carrier protein] + NADP+ <=> 3-Oxotetradecanoyl-[acp] + NADPH + H+ (R04566, EC 1.1.1.100). Catalysed by 3-oxoacyl-[acyl-carrier protein] reductase: fabG.
(23) (3R)-3-Hydroxytetradecanoyl-[acyl-carrier protein] <=> trans-Tetradec-2-enoyl-[acp]. (3R)-3-Hydroxytetradecanoyl-[acyl-carrier protein] <=> trans-Tetradec-2-enoyl-[acp] + H2O (R04568, EC 4.2.1.59). Catalysed by 3-hydroxyacyl-[acyl-carrier protein] dehydratase / trans-2-decenoyl-[acyl-carrier protein] isomerase: fabA; 3-hydroxyacyl-[acyl-carrier-protein] dehydratase: fabZ.
(24) trans-Tetradec-2-enoyl-[acp] <=> Tetradecanoyl-[acp]. Tetradecanoyl-[acp] + NAD+ <=> trans-Tetradec-2-enoyl-[acp] + NADH + H+ (R04966, EC 1.3.1.9). Catalysed by enoyl-[acyl-carrier protein] reductase / trans-2-enoyl-CoA reductase (NAD+): STNY_R17310.
(25) Tetradecanoyl-[acp] + Malonyl-[acyl-carrier protein] <=> 3-Oxohexadecanoyl-[acp]. Tetradecanoyl-[acp] + Malonyl-[acyl-carrier protein] <=> 3-Oxohexadecanoyl-[acp] + CO2 + Acyl-carrier protein (R04968, EC 2.3.1.179, 2.3.1.41). Catalysed by 3-oxoacyl-[acyl-carrier-protein] synthase I: STNY_R40980; 3-oxoacyl-[acyl-carrier-protein] synthase II: STNY_R40950.
(26) 3-Oxohexadecanoyl-[acp] <=> (3R)-3-Hydroxypalmitoyl-[acyl-carrier protein]. (3R)-3-Hydroxypalmitoyl-[acyl-carrier protein] + NADP+ <=> 3-Oxohexadecanoyl-[acp] + NADPH + H+ (R04543, EC 1.1.1.100). Catalysed by 3-oxoacyl-[acyl-carrier protein] reductase: fabG.
(27) (3R)-3-Hydroxypalmitoyl-[acyl-carrier protein] <=> trans-Hexadec-2-enoyl-[acp]. (3R)-3-Hydroxypalmitoyl-[acyl-carrier protein] <=> trans-Hexadec-2-enoyl-[acp] + H2O (R04544, EC 4.2.1.59). Catalysed by 3-hydroxyacyl-[acyl-carrier protein] dehydratase / trans-2-decenoyl-[acyl-carrier protein] isomerase: fabA; 3-hydroxyacyl-[acyl-carrier-protein] dehydratase: fabZ.
(28) trans-Hexadec-2-enoyl-[acp] <=> Hexadecanoyl-[acp]. Hexadecanoyl-[acp] + NAD+ <=> trans-Hexadec-2-enoyl-[acp] + NADH + H+ (R04969, EC 1.3.1.9). Catalysed by enoyl-[acyl-carrier protein] reductase / trans-2-enoyl-CoA reductase (NAD+): STNY_R17310.

Reaction sequence 2 (genes listed for only part of it)
(1) Palmitoyl-CoA <=> trans-Hexadec-2-enoyl-CoA. Reaction R01279.
(2) trans-Hexadec-2-enoyl-CoA <=> (S)-3-Hydroxyhexadecanoyl-CoA. (S)-3-Hydroxyhexadecanoyl-CoA <=> trans-Hexadec-2-enoyl-CoA + H2O (R04738, EC 4.2.1.17). Catalysed by 3-hydroxyacyl-CoA dehydrogenase / enoyl-CoA hydratase / 3-hydroxybutyryl-CoA epimerase: STNY_R31550.
(3) (S)-3-Hydroxyhexadecanoyl-CoA <=> 3-Oxopalmitoyl-CoA. (S)-3-Hydroxyhexadecanoyl-CoA + NAD+ <=> 3-Oxopalmitoyl-CoA + NADH + H+ (R04737, EC 1.1.1.35). Catalysed by 3-hydroxyacyl-CoA dehydrogenase / enoyl-CoA hydratase / 3-hydroxybutyryl-CoA epimerase: STNY_R31550.
(4) 3-Oxopalmitoyl-CoA <=> Tetradecanoyl-CoA + Acetyl-CoA. Reaction R03991.
(5) Tetradecanoyl-CoA <=> trans-Tetradec-2-enoyl-CoA. Reaction R03990.
(6) trans-Tetradec-2-enoyl-CoA <=> (S)-3-Hydroxytetradecanoyl-CoA. (S)-3-Hydroxytetradecanoyl-CoA <=> trans-Tetradec-2-enoyl-CoA + H2O (R04740, EC 4.2.1.17). Catalysed by 3-hydroxyacyl-CoA dehydrogenase / enoyl-CoA hydratase / 3-hydroxybutyryl-CoA epimerase: STNY_R31550.
(7) (S)-3-Hydroxytetradecanoyl-CoA <=> 3-Oxotetradecanoyl-CoA. (S)-3-Hydroxytetradecanoyl-CoA + NAD+ <=> 3-Oxotetradecanoyl-CoA + NADH (R04739, EC 1.1.1.35). Catalysed by 3-hydroxyacyl-CoA dehydrogenase / enoyl-CoA hydratase / 3-hydroxybutyryl-CoA epimerase: STNY_R31550.
(8) 3-Oxotetradecanoyl-CoA <=> Lauroyl-CoA + Acetyl-CoA. Reaction R03858.
(9) Lauroyl-CoA <=> 2-trans-Dodecenoyl-CoA. Reaction R03857.
(10) 2-trans-Dodecenoyl-CoA <=> (S)-3-Hydroxydodecanoyl-CoA. (S)-3-Hydroxydodecanoyl-CoA <=> 2-trans-Dodecenoyl-CoA + H2O (R04170, EC 4.2.1.17). Catalysed by 3-hydroxyacyl-CoA dehydrogenase / enoyl-CoA hydratase / 3-hydroxybutyryl-CoA epimerase: STNY_R31550.
(11) (S)-3-Hydroxydodecanoyl-CoA <=> 3-Oxododecanoyl-CoA. (S)-3-Hydroxydodecanoyl-CoA + NAD+ <=> 3-Oxododecanoyl-CoA + NADH + H+ (R04741, EC 1.1.1.35). Catalysed by 3-hydroxyacyl-CoA dehydrogenase / enoyl-CoA hydratase / 3-hydroxybutyryl-CoA epimerase: STNY_R31550.
(12) 3-Oxododecanoyl-CoA <=> Decanoyl-CoA + Acetyl-CoA. Reaction R04742.
(13) Decanoyl-CoA <=> trans-Dec-2-enoyl-CoA. Reaction R04754.
(14) trans-Dec-2-enoyl-CoA <=> (S)-Hydroxydecanoyl-CoA. (S)-Hydroxydecanoyl-CoA <=> trans-Dec-2-enoyl-CoA + H2O (R04744, EC 4.2.1.17). Catalysed by 3-hydroxyacyl-CoA dehydrogenase / enoyl-CoA hydratase / 3-hydroxybutyryl-CoA epimerase: STNY_R31550.
(15) (S)-Hydroxydecanoyl-CoA <=> 3-Oxodecanoyl-CoA. Reaction R04743.
(16) 3-Oxodecanoyl-CoA <=> Octanoyl-CoA + Acetyl-CoA. Reaction R03778.
(17) Octanoyl-CoA <=> trans-Oct-2-enoyl-CoA. Reaction R03777.
(18) trans-Oct-2-enoyl-CoA <=> (S)-3-Hydroxyoctanoyl-CoA. (S)-3-Hydroxyoctanoyl-CoA <=> trans-Oct-2-enoyl-CoA + H2O (R04746, EC 4.2.1.17). Catalysed by 3-hydroxyacyl-CoA dehydrogenase / enoyl-CoA hydratase / 3-hydroxybutyryl-CoA epimerase: STNY_R31550.
(19) (S)-3-Hydroxyoctanoyl-CoA <=> 3-Oxooctanoyl-CoA. (S)-3-Hydroxyoctanoyl-CoA + NAD+ <=> 3-Oxooctanoyl-CoA + NADH + H+ (R04745, EC 1.1.1.35). Catalysed by 3-hydroxyacyl-CoA dehydrogenase / enoyl-CoA hydratase / 3-hydroxybutyryl-CoA epimerase: STNY_R31550.
(20) 3-Oxooctanoyl-CoA <=> Hexanoyl-CoA + Acetyl-CoA. Reaction R04747.
(21) Hexanoyl-CoA <=> trans-Hex-2-enoyl-CoA. Reaction R04751.
(22) trans-Hex-2-enoyl-CoA <=> (S)-Hydroxyhexanoyl-CoA. (S)-Hydroxyhexanoyl-CoA <=> trans-Hex-2-enoyl-CoA + H2O (R04749, EC 4.2.1.17). Catalysed by 3-hydroxyacyl-CoA dehydrogenase / enoyl-CoA hydratase / 3-hydroxybutyryl-CoA epimerase: STNY_R31550.
(23) (S)-Hydroxyhexanoyl-CoA <=> 3-Oxohexanoyl-CoA. (S)-Hydroxyhexanoyl-CoA + NAD+ <=> 3-Oxohexanoyl-CoA + NADH + H+ (R04748, EC 1.1.1.35). Catalysed by 3-hydroxyacyl-CoA dehydrogenase / enoyl-CoA hydratase / 3-hydroxybutyryl-CoA epimerase: STNY_R31550.
(24) 3-Oxohexanoyl-CoA <=> Butanoyl-CoA + Acetyl-CoA. Acetyl-CoA + Butanoyl-CoA <=> CoA + 3-Oxohexanoyl-CoA (R01177, EC 2.3.1.9). Catalysed by acetyl-CoA C-acetyltransferase: STNY_R01390, STNY_R31280.
(25) Butanoyl-CoA <=> Crotonoyl-CoA. Reaction R01175.
(26) Crotonoyl-CoA <=> (S)-3-Hydroxybutanoyl-CoA. (S)-3-Hydroxybutanoyl-CoA <=> Crotonoyl-CoA + H2O (R03026, EC 4.2.1.17). Catalysed by 3-hydroxyacyl-CoA dehydrogenase / enoyl-CoA hydratase / 3-hydroxybutyryl-CoA epimerase: STNY_R31550.
(27) (S)-3-Hydroxybutanoyl-CoA <=> Acetoacetyl-CoA. (S)-3-Hydroxybutanoyl-CoA + NAD+ <=> Acetoacetyl-CoA + NADH + H+ (R01975, EC 1.1.1.35). Catalysed by 3-hydroxyacyl-CoA dehydrogenase / enoyl-CoA hydratase / 3-hydroxybutyryl-CoA epimerase: STNY_R31550.
(28) Acetoacetyl-CoA <=> Acetyl-CoA. 2 Acetyl-CoA <=> CoA + Acetoacetyl-CoA (R00238, EC 2.3.1.9). Catalysed by acetyl-CoA C-acetyltransferase: STNY_R01390, STNY_R31280.

Reaction sequence 3
(1) alpha-D-Glucose <=> alpha-D-Glucose 6-phosphate. ATP + alpha-D-Glucose <=> ADP + alpha-D-Glucose 6-phosphate (R01786, EC 2.7.1.2). Catalysed by glucokinase: STNY_R16500.
(2) alpha-D-Glucose 6-phosphate <=> D-Fructose 6-phosphate (R13199, EC 5.3.1.9). Catalysed by glucose-6-phosphate isomerase: pgi (STNY_R16410).
(3) D-Fructose 6-phosphate <=> D-Fructose 1,6-bisphosphate. ATP + D-Fructose 6-phosphate <=> ADP + D-Fructose 1,6-bisphosphate (R00756, EC 2.7.1.11). Catalysed by ATP-dependent phosphofructokinase / diphosphate-dependent phosphofructokinase: STNY_R35170.
(4) D-Fructose 1,6-bisphosphate <=> Glycerone phosphate + D-Glyceraldehyde 3-phosphate (R01068, EC 4.1.2.13). Catalysed by fructose-bisphosphate aldolase, class I: STNY_R34260.
(5) Glycerone phosphate <=> D-Glyceraldehyde 3-phosphate. D-Glyceraldehyde 3-phosphate <=> Glycerone phosphate (R01015, EC 5.3.1.1). Catalysed by triosephosphate isomerase (TIM): STNY_R30160.
(6) D-Glyceraldehyde 3-phosphate <=> 3-Phospho-D-glyceroyl phosphate. D-Glyceraldehyde 3-phosphate + Orthophosphate + NAD+ <=> 3-Phospho-D-glyceroyl phosphate + NADH + H+ (R01061, EC 1.2.1.12). Catalysed by glyceraldehyde 3-phosphate dehydrogenase (phosphorylating): gap (STNY_R34320).
(7) 3-Phospho-D-glyceroyl phosphate <=> 3-Phospho-D-glycerate. ATP + 3-Phospho-D-glycerate <=> ADP + 3-Phospho-D-glyceroyl phosphate (R01512, EC 2.7.2.3). Catalysed by phosphoglycerate kinase: STNY_R34290.
(8) 3-Phospho-D-glycerate <=> 2-Phospho-D-glycerate. 2-Phospho-D-glycerate <=> 3-Phospho-D-glycerate (R01518, EC 5.4.2.11). Catalysed by 2,3-bisphosphoglycerate-dependent phosphoglycerate mutase: gpmA (STNY_R13150).
(9) 2-Phospho-D-glycerate <=> Phosphoenolpyruvate. 2-Phospho-D-glycerate <=> Phosphoenolpyruvate + H2O (R00658, EC 4.2.1.11). Catalysed by enolase 1/2/3: eno (STNY_R15740).
(10) Phosphoenolpyruvate <=> Pyruvate. ATP + Pyruvate <=> ADP + Phosphoenolpyruvate (R00200, EC 2.7.1.40). Catalysed by pyruvate kinase: pyk (STNY_R34270).

Reaction sequence 4
(1) Oxaloacetate + Propanoyl-CoA <=> 2-Methylcitrate. 2-Methylcitrate + CoA <=> Propanoyl-CoA + Oxaloacetate + H2O (R00931, EC 2.3.3.5). Catalysed by 2-methylcitrate synthase: prpC (STNY_R32000).
(2) 2-Methylcitrate <=> 2-Methyl-trans-aconitate. 2-Methylcitrate <=> 2-Methyl-trans-aconitate + H2O (R11263, EC 4.2.1.117). Catalysed by 2-methylcitrate dehydratase (2-methyl-trans-aconitate forming): acnD (STNY_R31990).
(3) 2-Methyl-trans-aconitate <=> (Z)-But-2-ene-1,2,3-tricarboxylate (R11264, EC 5.3.3.-). Catalysed by 2-methylaconitate isomerase: prpF (STNY_R31960).
Alternative to steps 2-3: 2-Methylcitrate <=> (Z)-But-2-ene-1,2,3-tricarboxylate. 2-Methylcitrate <=> (Z)-But-2-ene-1,2,3-tricarboxylate + H2O (R04424, EC 4.2.1.79). Catalysed by 2-methylcitrate dehydratase: STNY_R31950.
(4) (Z)-But-2-ene-1,2,3-tricarboxylate <=> (2S,3R)-3-Hydroxybutane-1,2,3-tricarboxylate. (2S,3R)-3-Hydroxybutane-1,2,3-tricarboxylate <=> (Z)-But-2-ene-1,2,3-tricarboxylate + H2O (R04425, EC 4.2.1.99). Catalysed by aconitate hydratase 2 / 2-methylisocitrate dehydratase: acnB (STNY_R19380); aconitate hydratase A / 2-methylisocitrate dehydratase: acnA (STNY_R19350).
(5) (2S,3R)-3-Hydroxybutane-1,2,3-tricarboxylate <=> Succinate. (2S,3R)-3-Hydroxybutane-1,2,3-tricarboxylate <=> Pyruvate + Succinate (R00409, EC 4.1.3.30). Catalysed by isocitrate/methylisocitrate lyase: aceA (STNY_R02330); methylisocitrate lyase: prpB (STNY_R32010).
(6) Succinate <=> Fumarate. Quinone + Succinate <=> Hydroquinone + Fumarate (R02164, EC 1.3.5.1). Catalysed by succinate dehydrogenase flavoprotein subunit: STNY_R16560; succinate dehydrogenase iron-sulfur subunit: STNY_R16570; succinate dehydrogenase cytochrome b subunit: sdhC (STNY_R16540); succinate dehydrogenase membrane anchor subunit: sdhD (STNY_R16550).
(7) Fumarate <=> (S)-Malate. (S)-Malate <=> Fumarate + H2O (R01082, EC 4.2.1.2). Catalysed by fumarate hydratase, class I: STNY_R28440; fumarate hydratase, class II: STNY_R28130.
(8) (S)-Malate <=> Oxaloacetate. (S)-Malate + NAD+ <=> Oxaloacetate + NADH + H+ (R00342, EC 1.1.1.37). Catalysed by malate dehydrogenase: STNY_R08540. Alternatively: (S)-Malate + Quinone <=> Oxaloacetate + Hydroquinone (R00361, EC 1.1.5.4). Catalysed by malate dehydrogenase (quinone): mqo (STNY_R12020).

Reaction sequence 5 (genes listed for only part of it)
(1) 5-Phospho-alpha-D-ribose 1-diphosphate + L-Glutamine <=> 5-Phosphoribosylamine. 5-Phosphoribosylamine + Diphosphate + L-Glutamate <=> L-Glutamine + 5-Phospho-alpha-D-ribose 1-diphosphate + H2O (R01072, EC 2.4.2.14). Catalysed by amidophosphoribosyltransferase: purF (STNY_R08760).
(2) 5-Phosphoribosylamine <=> 5'-Phosphoribosylglycinamide. ATP + 5-Phosphoribosylamine + Glycine <=> ADP + Orthophosphate + 5'-Phosphoribosylglycinamide (R04144, EC 6.3.4.13). Catalysed by phosphoribosylamine---glycine ligase: purD (STNY_R38560).
(3) 5'-Phosphoribosylglycinamide <=> 5'-Phosphoribosyl-N-formylglycinamide. Formate + ATP + 5'-Phosphoribosylglycinamide <=> ADP + Orthophosphate + 5'-Phosphoribosyl-N-formylglycinamide (R06974, EC 6.3.1.21). Catalysed by phosphoribosylglycinamide formyltransferase 2: purT (STNY_R12240).
(4) 5'-Phosphoribosyl-N-formylglycinamide <=> 2-(Formamido)-N1-(5'-phosphoribosyl)acetamidine. ATP + 5'-Phosphoribosyl-N-formylglycinamide + L-Glutamine + H2O <=> ADP + Orthophosphate + 2-(Formamido)-N1-(5'-phosphoribosyl)acetamidine + L-Glutamate (R04463, EC 6.3.5.3). Catalysed by phosphoribosylformylglycinamidine synthase: purL (STNY_R06090).
(5) 2-(Formamido)-N1-(5'-phosphoribosyl)acetamidine <=> Aminoimidazole ribotide. Reaction R04208.
(6) Aminoimidazole ribotide <=> 5-Carboxyamino-1-(5-phospho-D-ribosyl)imidazole. ATP + Aminoimidazole ribotide + HCO3- <=> ADP + Orthophosphate + 5-Carboxyamino-1-(5-phospho-D-ribosyl)imidazole (R07404, EC 6.3.4.18). Catalysed by 5-(carboxyamino)imidazole ribonucleotide synthase: STNY_R14930.
(7) 5-Carboxyamino-1-(5-phospho-D-ribosyl)imidazole <=> 1-(5-Phospho-D-ribosyl)-5-amino-4-imidazolecarboxylate (R07405, EC 5.4.99.18). Catalysed by 5-(carboxyamino)imidazole ribonucleotide mutase: purE (STNY_R14920).
(8) 1-(5-Phospho-D-ribosyl)-5-amino-4-imidazolecarboxylate <=> 1-(5'-Phosphoribosyl)-5-amino-4-(N-succinocarboxamide)-imidazole. Reaction R04591.
(9) 1-(5'-Phosphoribosyl)-5-amino-4-(N-succinocarboxamide)-imidazole <=> 1-(5'-Phosphoribosyl)-5-amino-4-imidazolecarboxamide. 1-(5'-Phosphoribosyl)-5-amino-4-(N-succinocarboxamide)-imidazole <=> Fumarate + 1-(5'-Phosphoribosyl)-5-amino-4-imidazolecarboxamide (R04559, EC 4.3.2.2). Catalysed by adenylosuccinate lyase: purB (STNY_R28140).
(10) 1-(5'-Phosphoribosyl)-5-amino-4-imidazolecarboxamide <=> 1-(5'-Phosphoribosyl)-5-formamido-4-imidazolecarboxamide. 10-Formyltetrahydrofolate + 1-(5'-Phosphoribosyl)-5-amino-4-imidazolecarboxamide <=> Tetrahydrofolate + 1-(5'-Phosphoribosyl)-5-formamido-4-imidazolecarboxamide (R04560, EC 2.1.2.3). Catalysed by phosphoribosylaminoimidazolecarboxamide formyltransferase / IMP cyclohydrolase: purH (STNY_R38550).
(11) 1-(5'-Phosphoribosyl)-5-formamido-4-imidazolecarboxamide <=> IMP. IMP + H2O <=> 1-(5'-Phosphoribosyl)-5-formamido-4-imidazolecarboxamide (R01127, EC 3.5.4.10). Catalysed by phosphoribosylaminoimidazolecarboxamide formyltransferase / IMP cyclohydrolase: purH.

Reaction sequence 6
(1) ADP <=> dADP. dADP + Thioredoxin disulfide + H2O <=> Thioredoxin + ADP (R02017, EC 1.17.4.1). Catalysed by ribonucleoside-diphosphate reductase alpha chain: STNY_R02470, STNY_R24930; ribonucleoside-diphosphate reductase beta chain: STNY_R02480, STNY_R24920.
(2) dADP <=> dATP. ATP + dADP <=> ADP + dATP (R01137, EC 2.7.4.6). Catalysed by nucleoside-diphosphate kinase: ndk (STNY_R17810).
(3) New starting compound: GDP <=> dGDP. dGDP + Thioredoxin disulfide + H2O <=> GDP + Thioredoxin (R02019, EC 1.17.4.1). Catalysed by ribonucleoside-diphosphate reductase alpha chain: STNY_R02470, STNY_R24930; ribonucleoside-diphosphate reductase beta chain: STNY_R02480, STNY_R24920.
(4) dGDP <=> dGTP. ATP + dGDP <=> ADP + dGTP (R01857, EC 2.7.4.6). Catalysed by nucleoside-diphosphate kinase: ndk.
(5) New starting compound: CDP <=> dCDP. dCDP + Thioredoxin disulfide + H2O <=> Thioredoxin + CDP (R02024, EC 1.17.4.1). Catalysed by ribonucleoside-diphosphate reductase alpha chain: STNY_R02470, STNY_R24930; ribonucleoside-diphosphate reductase beta chain: STNY_R02480, STNY_R24920.
(6) dCDP <=> dCTP. ATP + dCDP <=> ADP + dCTP (R02326, EC 2.7.4.6). Catalysed by nucleoside-diphosphate kinase: ndk.
(7) New starting compound: UDP <=> dUDP. dUDP + Thioredoxin disulfide + H2O <=> Thioredoxin + UDP (R02018, EC 1.17.4.1). Catalysed by ribonucleoside-diphosphate reductase alpha chain: STNY_R02470, STNY_R24930; ribonucleoside-diphosphate reductase beta chain: STNY_R02480, STNY_R24920.
(8) dUDP <=> dUTP. ATP + dUDP <=> ADP + dUTP (R02331, EC 2.7.4.6). Catalysed by nucleoside-diphosphate kinase: ndk.

Reaction sequence 7 (genes listed for only part of it)
(1) L-Glutamate <=> L-Glutamyl-tRNA(Glu). tRNA(Glu) + L-Glutamate + ATP <=> L-Glutamyl-tRNA(Glu) + Diphosphate + AMP (R05578, EC 6.1.1.17). Catalysed by glutamyl-tRNA synthetase: gltX (STNY_R13260).
(2) L-Glutamyl-tRNA(Glu) <=> (S)-4-Amino-5-oxopentanoate. Reaction R04109.
(3) (S)-4-Amino-5-oxopentanoate <=> 5-Aminolevulinate. 5-Aminolevulinate <=> (S)-4-Amino-5-oxopentanoate (R02272, EC 5.4.3.8). Catalysed by glutamate-1-semialdehyde 2,1-aminomutase: hemL (STNY_R35020).
(4) 5-Aminolevulinate <=> Porphobilinogen. 2 5-Aminolevulinate <=> Porphobilinogen + 2 H2O (R00036, EC 4.2.1.24). Catalysed by porphobilinogen synthase: hemB (STNY_R40420).
(5) Porphobilinogen <=> Hydroxymethylbilane. 4 Porphobilinogen + H2O <=> Hydroxymethylbilane + 4 Ammonia (R00084, EC 2.5.1.61). Catalysed by hydroxymethylbilane synthase: hemC (STNY_R37450).
(6) Hydroxymethylbilane <=> Uroporphyrinogen III. Hydroxymethylbilane <=> Uroporphyrinogen III + H2O (R03165, EC 4.2.1.75). Catalysed by uroporphyrinogen-III synthase: STNY_R01420.
(7) Uroporphyrinogen III <=> Coproporphyrinogen III. Reaction R03197.
(8) Coproporphyrinogen III <=> Protoporphyrinogen IX. Coproporphyrinogen III + Oxygen <=> Protoporphyrinogen IX + 2 CO2 + 2 H2O (R03220, EC 1.3.3.3). Catalysed by coproporphyrinogen III oxidase: hemF (STNY_R41230). Alternatively: Coproporphyrinogen III + 2 S-Adenosyl-L-methionine <=> Protoporphyrinogen IX + 2 CO2 + 2 L-Methionine + 2 5'-Deoxyadenosine (R06895, EC 1.3.98.3). Catalysed by oxygen-independent coproporphyrinogen III oxidase: hemN (STNY_R15510).
(9) Protoporphyrinogen IX <=> Protoporphyrin. Reaction R03222 or R09489 or R12605.
(10) Protoporphyrin <=> Heme. Protoporphyrin + Fe2+ <=> Heme + 2 H+ (R00310, EC 4.98.1.1). Catalysed by protoporphyrin/coproporphyrin ferrochelatase: hemH (STNY_R41760).

Reaction sequence 8
(1) GTP <=> Formamidopyrimidine nucleoside triphosphate. GTP + H2O <=> Formamidopyrimidine nucleoside triphosphate (R00428, EC 3.5.4.16). Catalysed by GTP cyclohydrolase IA: folE (STNY_R41960).
(2) Formamidopyrimidine nucleoside triphosphate <=> 2,5-Diaminopyrimidine nucleoside triphosphate. Formamidopyrimidine nucleoside triphosphate + H2O <=> 2,5-Diaminopyrimidine nucleoside triphosphate + Formate (R05046, EC 3.5.4.16). Catalysed by GTP cyclohydrolase IA: folE.
(3) 2,5-Diaminopyrimidine nucleoside triphosphate <=> 2,5-Diamino-6-(5'-triphosphoryl-3',4'-trihydroxy-2'-oxopentyl)-amino-4-oxopyrimidine (R05048, EC 3.5.4.16). Catalysed by GTP cyclohydrolase IA: folE.
(4) 2,5-Diamino-6-(5'-triphosphoryl-3',4'-trihydroxy-2'-oxopentyl)-amino-4-oxopyrimidine <=> 7,8-Dihydroneopterin 3'-triphosphate. 7,8-Dihydroneopterin 3'-triphosphate + H2O <=> 2,5-Diamino-6-(5'-triphosphoryl-3',4'-trihydroxy-2'-oxopentyl)-amino-4-oxopyrimidine (R04639, EC 3.5.4.16). Catalysed by GTP cyclohydrolase IA: folE.
(5) 7,8-Dihydroneopterin 3'-triphosphate <=> 6-Carboxy-5,6,7,8-tetrahydropterin. 7,8-Dihydroneopterin 3'-triphosphate + H2O <=> 6-Carboxy-5,6,7,8-tetrahydropterin + Acetaldehyde + Triphosphate (R09959, EC 4.1.2.50). Catalysed by 6-pyruvoyltetrahydropterin/6-carboxytetrahydropterin synthase: queD (STNY_R05430).
(6) 6-Carboxy-5,6,7,8-tetrahydropterin <=> 7-Carboxy-7-carbaguanine. 6-Carboxy-5,6,7,8-tetrahydropterin <=> 7-Carboxy-7-carbaguanine + Ammonia (R10002, EC 4.3.99.3). Catalysed by 7-carboxy-7-deazaguanine synthase: queE (STNY_R33330).
(7) 7-Carboxy-7-carbaguanine <=> 7-Cyano-7-carbaguanine. 2 ATP + Ammonia + 7-Carboxy-7-carbaguanine <=> 2 AMP + 2 Diphosphate + 7-Cyano-7-carbaguanine (R09978, EC 6.3.4.20). Catalysed by 7-cyano-7-deazaguanine synthase: queC (STNY_R33320).
(8) 7-Cyano-7-carbaguanine <=> 7-Aminomethyl-7-carbaguanine. 7-Aminomethyl-7-carbaguanine + 2 NADP+ <=> 7-Cyano-7-carbaguanine + 2 NADPH + 2 H+ (R07605, EC 1.7.1.13). Catalysed by 7-cyano-7-deazaguanine reductase: queF (STNY_R38750).

Reaction sequence 9 (genes listed for only part of it)
(1) Pyruvate <=> (S)-2-Acetolactate. Reaction R00226.
(2) (S)-2-Acetolactate <=> 3-Hydroxy-3-methyl-2-oxobutanoic acid (R05071, EC 1.1.1.86). Catalysed by ketol-acid reductoisomerase: ilvC (STNY_R35410).
(3) 3-Hydroxy-3-methyl-2-oxobutanoic acid => (R)-2,3-Dihydroxy-3-methylbutanoate. (R)-2,3-Dihydroxy-3-methylbutanoate + NADP+ <=> 3-Hydroxy-3-methyl-2-oxobutanoic acid + NADPH + H+ (R04440, EC 1.1.1.86). Catalysed by ketol-acid reductoisomerase: ilvC.
Alternative to steps 2-3: (S)-2-Acetolactate => (R)-2,3-Dihydroxy-3-methylbutanoate. (R)-2,3-Dihydroxy-3-methylbutanoate + NADP+ <=> (S)-2-Acetolactate + NADPH + H+ (R04439, EC 1.1.1.86). Catalysed by ketol-acid reductoisomerase: ilvC.
(4) (R)-2,3-Dihydroxy-3-methylbutanoate <=> 3-Methyl-2-oxobutanoic acid. (R)-2,3-Dihydroxy-3-methylbutanoate <=> 3-Methyl-2-oxobutanoic acid + H2O (R04441, EC 4.2.1.9). Catalysed by dihydroxy-acid dehydratase: ilvD (STNY_R40360).
(5) 3-Methyl-2-oxobutanoic acid <=> L-Valine. Reaction R01214.
(6) New starting compound: 2-Oxobutanoate <=> (S)-2-Aceto-2-hydroxybutanoate. Reaction R08648.
(7) (S)-2-Aceto-2-hydroxybutanoate <=> (R)-3-Hydroxy-3-methyl-2-oxopentanoate (R05069, EC 1.1.1.86). Catalysed by ketol-acid reductoisomerase: ilvC.
(8) (R)-3-Hydroxy-3-methyl-2-oxopentanoate => (R)-2,3-Dihydroxy-3-methylpentanoate. (R)-2,3-Dihydroxy-3-methylpentanoate + NADP+ <=> (R)-3-Hydroxy-3-methyl-2-oxopentanoate + NADPH + H+ (R05068, EC 1.1.1.86). Catalysed by ketol-acid reductoisomerase: ilvC.
(9) (R)-2,3-Dihydroxy-3-methylpentanoate <=> (S)-3-Methyl-2-oxopentanoic acid. (R)-2,3-Dihydroxy-3-methylpentanoate <=> (S)-3-Methyl-2-oxopentanoic acid + H2O (R05070, EC 4.2.1.9). Catalysed by dihydroxy-acid dehydratase: ilvD.
(10) (S)-3-Methyl-2-oxopentanoic acid <=> L-Isoleucine. Reaction R02199.

Reaction sequence 10
(1) 2-Oxoglutarate + Enzyme N6-(lipoyl)lysine => [Dihydrolipoyllysine-residue succinyltransferase] S-succinyldihydrolipoyllysine. 2-Oxoglutarate + Thiamin diphosphate <=> 3-Carboxy-1-hydroxypropyl-ThPP + CO2 (R00621, EC 1.2.4.2). Catalysed by 2-oxoglutarate dehydrogenase E1 component: STNY_R28190. Then: 3-Carboxy-1-hydroxypropyl-ThPP + Enzyme N6-(lipoyl)lysine <=> [Dihydrolipoyllysine-residue succinyltransferase] S-succinyldihydrolipoyllysine + Thiamin diphosphate (R03316, EC 1.2.4.2). Catalysed by 2-oxoglutarate dehydrogenase E1 component: STNY_R28190. Alternatively: 2-Oxoglutarate + Enzyme N6-(lipoyl)lysine <=> [Dihydrolipoyllysine-residue succinyltransferase] S-succinyldihydrolipoyllysine + CO2 (R01700, EC 1.2.4.2). Catalysed by 2-oxoglutarate dehydrogenase E1 component: STNY_R28190.
(2) [Dihydrolipoyllysine-residue succinyltransferase] S-succinyldihydrolipoyllysine => Succinyl-CoA + Enzyme N6-(dihydrolipoyl)lysine. Succinyl-CoA + Enzyme N6-(dihydrolipoyl)lysine <=> CoA + [Dihydrolipoyllysine-residue succinyltransferase] S-succinyldihydrolipoyllysine (R02570, EC 2.3.1.61). Catalysed by 2-oxoglutarate dehydrogenase E2 component (dihydrolipoamide succinyltransferase): sucB (STNY_R28200).
(3) Enzyme N6-(dihydrolipoyl)lysine <=> Enzyme N6-(lipoyl)lysine. Enzyme N6-(dihydrolipoyl)lysine + NAD+ <=> Enzyme N6-(lipoyl)lysine + NADH + H+ (R07618, EC 1.8.1.4). Catalysed by dihydrolipoyl dehydrogenase: lpdA (STNY_R28210), lpdA (STNY_R37350).
(4) Succinyl-CoA <=> Succinate. ATP + Succinate + CoA <=> ADP + Orthophosphate + Succinyl-CoA (R00405, EC 6.2.1.5). Catalysed by succinyl-CoA synthetase alpha subunit: sucD (STNY_R33820); succinyl-CoA synthetase beta subunit: sucC (STNY_R33830). Alternatively: Succinyl-CoA + Acetate <=> Acetyl-CoA + Succinate (R10343, EC 2.8.3.18). Catalysed by succinyl-CoA:acetate CoA-transferase: STNY_R04210.
(5) Succinate <=> Fumarate. Reaction R02164 (STNY_R16560, STNY_R16570, sdhC, sdhD), as in step 6 of reaction sequence 4.
(6) Fumarate <=> (S)-Malate. Reaction R01082 (STNY_R28440, STNY_R28130), as in step 7 of reaction sequence 4.
(7) (S)-Malate <=> Oxaloacetate. Reaction R00342 (STNY_R08540), as in step 8 of reaction sequence 4. Alternatively: Reaction R00361 (mqo), as in step 8 of reaction sequence 4.

Reaction sequence 11
(1) D-Fructose 6-phosphate <=> D-Glucosamine 6-phosphate. L-Glutamine + D-Fructose 6-phosphate <=> L-Glutamate + D-Glucosamine 6-phosphate (R00768, EC 2.6.1.16). Catalysed by glutamine---fructose-6-phosphate transaminase (isomerizing): glmS (STNY_R05750), STNY_R36350.
(2) D-Glucosamine 6-phosphate <=> alpha-D-Glucosamine 1-phosphate. alpha-D-Glucosamine 1-phosphate <=> D-Glucosamine 6-phosphate (R02060, EC 5.4.2.10). Catalysed by phosphoglucosamine mutase: glmM (STNY_R30210).
(3) alpha-D-Glucosamine 1-phosphate <=> N-Acetyl-alpha-D-glucosamine 1-phosphate. Acetyl-CoA + alpha-D-Glucosamine 1-phosphate <=> CoA + N-Acetyl-alpha-D-glucosamine 1-phosphate (R05332, EC 2.3.1.157). Catalysed by bifunctional UDP-N-acetylglucosamine pyrophosphorylase / glucosamine-1-phosphate N-acetyltransferase: glmU (STNY_R37230).

Name of this pathway: Metabolic pathways - Stenotrophomonas pavanii
KEGG pathway spaq01100
Class: Pathway map
